One subsystem of AGORA2 Escherichia coli HM65, a genome-scale metabolic model of Escherichia coli HM65, version 2.01: 564 reactions and 118 genes.

1. Demand for ATP, Cytosolic
   ATP + H2O → ADP + H+ + phosphate  (cytosol)
   MetaNetX MNXR892

2. DNA replication
   → DNA replication  (cytosol)
   Genes: unknown genes and HM65_RS12520 and HM65_RS08780 and (WP_001295576.1 or HM65_RS13720) and unknown gene and (WP_001281253.1 or HM65_RS06835) and HM65_RS19680 and unknown gene and (WP_000059111.1 or HM65_RS10515) and HM65_RS18505 and unknown gene and HM65_RS14380 and (HM65_RS17875 or WP_000126692.1) and unknown gene and HM65_RS04815 and HM65_RS06010 and HM65_RS11945 and unknown gene and (WP_000072067.1 or HM65_RS10500) and (WP_000918828.1 or WP_000710161.1 or HM65_RS08580) and HM65_RS08865 and HM65_RS10510

3. Protein biosynthesis
   → Protein biosynthesis  (cytosol)
   Genes: HM65_RS22605 and HM65_RS06075 and HM65_RS08025 and HM65_RS22625 and HM65_RS22595 and HM65_RS22600 and HM65_RS22630 and HM65_RS22645 and HM65_RS10130 and HM65_RS08020 and (HM65_RS22550 or HM65_RS21820 or HM65_RS22050) and HM65_RS01125 and HM65_RS22655 and HM65_RS07840 and HM65_RS08585 and HM65_RS23390 and (HM65_RS23050 or HM65_RS22835) and HM65_RS22565 and HM65_RS22560 and HM65_RS22590 and HM65_RS22620 and HM65_RS11110 and HM65_RS01110 and HM65_RS22585 and HM65_RS20110 and HM65_RS03540 and HM65_RS01960 and HM65_RS10135 and HM65_RS17105 and HM65_RS22610 and HM65_RS08125 and HM65_RS11965 and HM65_RS22660 and HM65_RS19630 and HM65_RS22525 and unknown gene and HM65_RS00715 and HM65_RS07835 and HM65_RS23385 and HM65_RS17100 and (HM65_RS23065 or HM65_RS22820) and HM65_RS23395 and HM65_RS07445 and (HM65_RS22490 or WP_000004421.1) and HM65_RS05580 and HM65_RS16810 and HM65_RS10520 and HM65_RS01115 and (HM65_RS21815 or HM65_RS14375 or HM65_RS22055) and HM65_RS04805 and HM65_RS12250 and HM65_RS03365 and unknown gene and HM65_RS19920 and HM65_RS01910 and HM65_RS15160 and HM65_RS09770 and unknown gene and HM65_RS11095 and HM65_RS09765 and HM65_RS17115 and HM65_RS22580 and HM65_RS01140 and HM65_RS22650 and HM65_RS22640 and HM65_RS19915 and HM65_RS22570 and HM65_RS11870 and HM65_RS22545 and HM65_RS22575 and HM65_RS22535 and unknown gene and HM65_RS22635 and HM65_RS22540 and HM65_RS01130 and (HM65_RS16490 or HM65_RS17470) and HM65_RS22615

4. RNA transcription
   → RNA transcription  (cytosol)
   Genes: HM65_RS05335 and unknown gene and HM65_RS23375 and unknown genes and (HM65_RS22825 or HM65_RS23060) and HM65_RS06375 and HM65_RS22530 and HM65_RS08630 and (HM65_RS08105 or WP_001031057.1) and (HM65_RS10525 or WP_000239730.1) and HM65_RS23380 and (WP_000437380.1 or HM65_RS08575)

Boundary reactions, cytosol, leaves the system: 4-Hydroxy-benzyl alcohol; 5-deoxyribose; 5-Methylthio-D-ribose; glycolaldehyde; Hydroquinone; Biotin; 5-Deoxyadenosine; glycine betaine; KDO(2)-lipid IV(A) with laurate.

Boundary reactions, cytosol, both ways: 4,5-dihydroxy-2,3-pentanedione; Produced biomass; 5,6-Dimethylbenzimidazole.

Boundary reactions, extracellular space, both ways: 1,5-Diaminopentane; 1-hydroxy S-ibuprofen; 1-hydroxy S-ibuprofen-glucuronide; 1-OH-midazolam-glucuronide; 1-OH-midazolam; meso-2,6-Diaminoheptanedioate; 2-Dehydro-3-deoxy-D-gluconate; 2-hydroxy-atorvastatin-acid / ortho-hydroxy-atorvastatin acid; 2-hydroxy-atorvastatin-acyl-glucuronide; 2-hydroxy-atorvastatin-lactone / ortho-hydroxy-atorvastatin lactone; 2-hydroxy-atorvastatin-lactone-glucuronide; 2-hydroxy-S-ibuprofen; 2-hydroxy S-ibuprofen-glucuronide; 2-Hydroxyphenylacetate; 2-Oxobutanoate; 2-Hydroxycarbamazepine; 2-Hydroxy Carbamazepine Glucuronide; 2-Hydroxymetronidazole; 2-Hydroxymetronidazole Glucuronide; 3-hydroxy S-ibuprofen; 3-hydroxy S-ibuprofen-glucuronide; 3-methoxy-acetaminophen; 3-Hydroxycarbamazepine; 3-Hydroxy Carbamazepine Glucuronide; 3-Hydroxydesloratadine; 3-Hydroxydesloratadine Glucuronide; 3-Hydroxy N-Desethylamiodarone (3-Hydroxy_MDEA) (M8); 3-Hydroxy N-Desethylamiodarone Glucuronide (3-Hydroxy_MDEA_Glc) (M15); 3-Hydroxymorphinan; 3-Hydroxymorphinan O-Glucuronide; 4-Aminobutanoate; 4-Aminobenzoate; 4-Dehydroxytempol; 4-Dehydroxytempol 1-O-Glucuronide; 4-OH-midazolam-glucuronide; 4-Hydroxydiclofenac; 4-Hydroxydiclofenac Glucuronide; 4-Hydroxybenzyl Ketoprofen; 4-Hydroxybenzyl Ketoprofen Glucuronide; 4-Hydroxy Levamisole (M1); 4-Hydroxy Levamisole Glucuronide; 4-Hydroxymethamphetamine; 4-Hydroxymethamphetamine Glucuronide; 4-Hydroxypropanolol; 4-Hydroxypropranolol Glucuronide; 4-Hydroxytriazolam; 4-Hydroxy Triazolam Glucuronide; 4-Hydroxyvoriconazole; 4-Hydroxyvoriconazole Glucuronide; 4-OH-midazolam; 5-Aminosalicylic Acid (Mesalamine); 5-Fluorouracil; 5-Methyltetrahydrofolate; 5-Hydroxy-Sulfapyridine; 5-Hydroxy-Sulfapyridine-O-Glucuronide; 5-hydroxy-fluvastatin; 5-hydroxy-fluvastatin-glucuronide; 6-beta-OH-gliclazide; 6-beta-OH-gliclazide-glucuronide; 6-hydroxy-fluvastatin; 6-hydroxy-fluvastatin-glucuronide; 7-Aminoclonazepam; 7-beta-OH-gliclazide; 7-beta-OH-gliclazide-glucuronide; 7-Dehydrochenodeoxycholate; 3alpha,12alpha-Dihydroxy-7-oxo-5beta-cholanate; 7-hydroxy-Efavirenz; 7-hydroxy-Efavirenz Glucuronide; 8,14-Dihydroxyefavirenz; 8,14-Dihydroxyefavirenz Glucuronide; 8-hydroxy-Efavirenz; 8-hydroxy-Efavirenz Glucuronide; chenodeoxycholate; L-cysteate(1-); N-Hydroxylated Phenacetin; N-Hydroxylated Phenacetin Glucuronide; R-6-Hydroxywarfarin; R-6-Hydroxywarfarin Glucuronate; R-7-Hydroxywarfarin; R-7-Hydroxy Warfarin Glucuronate; R-8-Hydroxywarfarin; R-8-Hydroxywarfarin Glucuronate; S-4-Hydroxywarfarin; S-4-Hydroxywarfarin Glucuronate; S-6-Hydroxywarfarin; S-6-Hydroxywarfarin Glucuronate; Acetate; N-Acetyl-5-Aminosalicylic Acid; Acetyl 4-Aminobenzoylglycine; Acetyl 4-Aminobenzoylglycine Glucuronide; Acetoacetate; Acetaldehyde; N-acetyl-D-glucosamine; N-Acetylisoniazid; acetaminophen/ paracetamol; Acetaminophen Glucuronide; Acetaminophen glucuronide; Adenosine; Adenosylcobalamin; 2-Oxoglutarate; D-alanine; L-alanine; L-alanyl-L-aspartate; L-alanyl-L-glutamine; L-alanyl-L-glutamate; L-alanylglycine; L-alanyl-L-histidine; L-alanyl-L-leucine; L-alanyl-L-threonine; Allantoin; 4-Hydroxyalprazolam; 4-Hydroxyalprazolam Glucuronide; Alpha-Hydroxyalprazolam; Alpha-Hydroxyalprazolam Glucuronide; Desmethylalfentanil (AM14); Desmethylalfentanil Glucuronide (AM14 Glucuronide); AM1c (cyclosporine); AM1c-glucuronide (cyclosporine); N-(4-Hydroxyphenyl)Propanamide (AM5); N-(4-Hydroxyphenyl)Propanamide Glucuronide (AM5 Glucuronide); Desmethylnoralfentanil (AM6); Desmethylnoralfentanil Glucuronide (AM6 Glucuronide); Amiodarone; Carboxylamiodarone (M12); Carboxylamiodarone Glucuronide (M19); Amiodarone Glucuronide (M16); 4-Aminobenzoylglycine; 4-Aminobenzoylglycine Glucuronide; Oxidation Product Of M3 M6; Amantadine M6 Glucuronide; 7-Amino Nitrozepam; L-arabinose; Arbutin; L-arginine; L-asparagine; L-aspartate; atorvastatin-acid; atorvastatin-acyl-glucuronide / G2; atorvastatin-ether-glucuronide -G1; atorvastatin-lactone; atorvastatin-lactone-ether-glucuronide / G3; (Bis-(P-Hydroxyphenyl)-Pyridyl-2-Methane; Bis-(P-Hydroxy-Phenyl)-Pyridyl-2-Methane Glucuronide; BILR 355; BILR M10; BILR M12; BILR M14; BILR M15; BILR M16; BILR M7.

Boundary reactions, extracellular space, both ways: Bosentan; Bosentan Glucuronide; Biotin; Butyrate; butanesulfonate; benzoate; Benzoic Acid Glucuronide; calcium(2+); S-carboxy ibuprofen; S-carboxy ibuprofen glucuronide; Cob(I)alamin; Cob(II)alamin; Carbamazepine; Carbamazepine Glucuronide; Cadmium; CD6168; CD6168 Glucuronide; cellobiose; L-cysteinylglycine; Chloramphenicol; Chloramphenicol 3-Glucuronide; Choline; Cholate; Citrate; Chloride; Celecoxib; Carboxycelecoxib; Carboxycelecoxib Glucuronide; Celecoxib Glucuronide; Clopidogrel Carboxylic Acid; Clopidogrel Acyl-Beta-D-Glucuronide; Carbon dioxide; Co2+; L-Carnitine; cerivastatin-M1; cerivastatin-M23; cytosine; crotonobetaine; Cu2+; cerivastatin-M1-glucuronide; cerivastatin-M23-glucuronide; Cytidine; Clonazepam; Deaminated Amiodarone (M5); Deaminated Amiodarone Glucuronide (M14); 2-deoxyadenosine; Diclofenac; Diclofenac Acyl Glucuronide; deoxycholic acid; Deoxycytidine; Di-N-Desethylamiodarone (DDEA); Di-N-Desethylamiodarone Glucuronide Conjugate (DDEA_Glc); Desmethylastemizole; Desmethylastemozole Glucuronide; Gemcitabine; 2,2-Difluorodeoxyuridine; glycochenodeoxycholate; Deoxyguanosine; 5,6-Dihydro-5-fluorouracil; Digoxin; Digoxin 16-Glucuronide; Deoxyinosine; Deleobuvir; Deleobuvir Glucuronide; Dimethylamine; 5-O-Desmethyl Donepezil; 6-O-Desmethyldonepezil; Donepezil Metabolite M11; Donepezil Metabolite M12; Donepezil Metabolite M13; Donepezil Metabolite M14; Donepezil Metabolite M9; Etravarine Dihydroxylated (M4, M5, M6); Etravarine Dihydroxylated Glucuronide; Dihydroxyvoriconazole; Dihydroxyvoriconazole Glucuronide; 2-deoxy-D-ribose; Deoxyuridine; Dextrorphan; Dextrorphan O-Glucuronide; Efavirenz; Efavirenz Glucuronide; Eltrombopag; Eltrombopag Glucuronide (M2); Eltrombopag M3 (Glucuronide Conjugate); Eltrombopag M4 (Glucuronide Conjugate); Estradiol c; 17beta-estradiol 3-glucosiduronic acid; Estriol c; 16-Glucuronide-estriol; Estrone cytosol; estrone 3-glucosiduronic acid; Ethanolamine; ethanesulfonate; Ethanol; Ezetimibe; Ezetimibe Glucuronide; formaldehyde; 5-Fluorocytosine; Fe2+; Fe3+; Ferrichrome; Folate; Formate; D-Fructose; D-Fructuronate; L-Fucose 1-phosphate; Fumarate; fluvastatin; fluvstatin-glucuronide; des-isopropyl-dihydro-fluvastatin-tetranor; des-isopropyl-dihydro-fluvastatin-tetranor-glucuronide; D-Glucose 6-phosphate; D-Galactose; D-Galactarate; D-Galactonate; galactitol; D-Galacturonate; D-Glucosamine; gamma-butyrobetaine; glycocholate; glucuronide-conjugate of 3-methoxy-acetaminophen; D-glucose; D-gluconate; D-glucarate(2-); D-glucuronate; L-glutamine; Galantamine; Galantamine Glucuronide; L-glutamate; Glycine; Glycyl-L-asparagine; Glycyl-L-aspartate; glycine betaine; Glycerol; Glycerol 3-phosphate; glycolate; Gly-Cys; Glycyl-L-glutamine; Glycyl-L-glutamate; Glycylleucine; Glycyl-L-methionine; Glycylphenylalanine; Glycylproline; Glycyl-L-tyrosine; Gemfibrozil; Gemfibrozil 1-O-Beta-Glucuronide; Gemfibrozil M1 (4-Ring Hydroxylated Metabolite); Gemfibrozil M2 (Benzyl Alcohol Metabolite); Gemfibrozil M3 (Benzoic Acid Metabolite).

Boundary reactions, extracellular space, both ways: M3 Glucuronide; M2 Glucuronide; M1 Glucuronide; Guanosine; glucuronide-thiomethyl-acetaminophen conjugate; proton; Hydrogen; Water; Hexadecanoate (n-C16:0); hexanesulfonate; Hg2+; L-histidine; Hesperetin; Hesperetin 3,7-Diglucuronide; Hesperetin 3-O-Glucuronide (Aglycone Of Hesperidin); Hesperetin 3-O-Sulfate; Hesperetin 3-O-Glucuronide 7-Sulfate; Hesperetin 7-O-Glucuronide (Aglycone Of Hesperidin); Hesperetin 7-O-Sulfate; Hesperetin 7-O-Glucuronide 3-Sulfate; Hypoxanthine; ibuprofen-S; ibuprofen acyl glucuronide; L-Idonate; L-isoleucine; Indomethacin; Indomethacin Glucuronide; indole-3-acetate; Indole; Inosine; Indinavir; Indanyl Glucuronide M1; Isethionic acid; Isoniazid; Isosorbide 5-Mononitrate; Isosorbide 5-Mononitrate 2-Beta-D-Glucuronide; potassium; Ketoprofen (2-(3-Benzoylphenyl)Propionic Acid); Ketoprofen Glucuronide; D-lactate; L-lactate; Lactulose; Lactose; L-leucine; Losartan-E3174/ losartan-M6; Losartan; Losartan-N1-glucuronide; Losartan-M4 (glucuronide derivative); Losartan-N2-glucuronide / Losartan-M7; L-lysine; L-malate; Maltose; Maltohexaose; maltotriose; D-Mannose; D-Mannose 6-phosphate; mannotriose (beta-1,4); Midazolam; Midazolam Glucuronide; Midazolam-Glucuronide; methanol; D-Methionine; L-methionine; L-methionyl-L-alanine; L-methionine-R-sulfoxide; L-Methionine Sulfoxide; magnesium; Misonidazole; Misonidazole Glucuronide; Mn2+; D-Mannitol; 3-(n-Morpholino)Propanesulfonic Acid; Menaquinone 7; Menaquinone 8; Morphine; Morphine 3-Glucuronide; Morphine 6-Glucuronide; methanesulfonate; Metronidazole; Metronidazole Beta-D-Glucuronide; Sodium; Nicotinate; Nicotinamide; Nitrosochloramphenicol; Ammonium; NMN; Nitrite; Nitrate; Nisoldipine (M5); Nisoldipine (M5) Glucuronide; Norverapamil; Norverapamil Glucuronide; Nitrazepam, Benzalin, Neozepam; O2; octadecanoate (n-C18:0); O-Desmethylepigalantamine; O-Desmethylepigalantamine Glucuronide; O-Desmethylgalantamine; O-Desmethylgalantamine Glucuronide; Etravarine Monohydroxylated (M1, M2, M3); Etravarine Monohydroxylated Glucuronide (M7); P-Hydroxyphenobarbital; Phenobarbital O-Glucuronide; Ornithine; oxalate(2-); phenylacetate; Lead; L-phenylalanine; Protoheme; p-hydroxyphenylpropionic acid; 3-(3-Hydroxyphenyl)Propionate Glucuronide; Phenacetin Glucuronide; hydrogenphosphate; (R)-Pantothenate; Propionate; Diphosphate; Phenylpropanoate; L-proline; Probenecid; Probenecid Acyl Beta-D-Glucuronide; Prontosil; Prontosil Glucuronide; Propranolol; Propranolol Glucuronide; Paroxetine Mi; Paroxetine Mii; Paroxetine Mii Glucuronide; Paroxetine Mi Glucuronide; Putrescine; pitavastatin; pitavastatin-glucuronide; pravastatin; pravastatin glucuronide; Pyridoxamine; Pyridoxal; Pyridoxine; R406; Lactam N-Glucuronide Of R406; R529; Glucuronide R529; R788 (Fostamatinib); Regorafenib; regorafenib-N-ß-glucuronide; Repaglinide; Repaglinide Acyl-Beta-D-Glucuronide; D-ribose; Riboflavin; L-Rhamnose; SKF 104557 (N-Despropyl Ropinirole); SKF 104557 Carbamyl Glucuronide.

Boundary reactions, extracellular space, both ways: SKF 96990; SKF 96990 Glucuronide; Hydroxy Ropinirole; SKF 89124 Glucuronide; rosuvastatin; rosuvastatin-glucuronide; Salicin; Sb-611855 (Intermediate Of M3); Sb_Y (Intermediate Of M4); D-glucitol; SCH 488128; SCH 57871; SCH 57871 Glucuronide; D-serine; L-serine; Nw 1689 (N-Dealkylated Safinamide); Nw 1689 Acyl Glucuronide; Sulfathiazole; Sulfathiazole Glucuronide; Siroheme; simvastatin-acyl-glucuronide; 2-Sulfamoylacetylphenol; 2-Sulfamoylacetylphenol Glucuronide; simvastatin dihydroxy acid form; SN-38; SN38 glucuronide; sulfate; Spermidine; Sulfinpyrazone; Sulfinpyrazone Glucuronide; Sulfinpyrazone Sulfone; Sulfinpyrazone Sulfone Glucuronide; Sitagliptin; Sitagliptin M3 (Ether Glucuronide Conjugate Of A Hydroxylated Derivative); Sitagliptin M4 (N-Carbomyl Glucuronide Conjugate); Stachyose; Succinate; Sucrose; sulfoacetate; D-Tagaturonate; N-(2-Methyl-3-Chlorophenyl)-Anthranilic Acid; Taurine; taurocholate; taurochenodeoxycholate; Taurodeoxycholic acid; Troglitazone; Troglitazone Glucuronide; 5,6,7,8-Tetrahydrofolate; Thiamin; L-threonine; thiomethyl-sulphoxide-conjugate-acetaminophen; Thymidine; Tolfenamic Acid; Tolfenamic Acid 1A; Tolfenamic Acid 1B; Tolfenamic Acid 1X; Tolfenamic Acid 2; Tolfenamic Acid 2A; Tolfenamic Acid 3; Tolfenamic Acid 4; N-(2-Hydroxymethyl-3-Chlorophenyl)-Anthranilic Acid; N-(2-Hydroxymethyl-3-Chloro-4-Hydroxyphenyl)-Anthranilic Acid; N-(2-Formyl-3-Chlorophenyl) Anthranilic Acid; N-(2-Methyl-3- Chloro-4-Hydroxyphenyl)-Anthranilic Acid; Tolfenamic Acid M4A; N-(2-Methyl-3-Chloro-5-Hydroxyphenyl)-Anthranilic Acid; Tolfenamic Acid M5A; Tolfenamic Acid M5B; N-(2-Carboxy-3-Chlorophenyl)-Anthranilic Acid; N-(2-Methyl-3-Chloro-4-Metoxyphenyl)-Anthranilic Acid; Telmisartan; Telmisartan Glucuronide; trimethylamine; thiomethyl-conjugate-acetaminophen; Trimethylamine N-oxide; Tolcapone; Tolcapone N-Acetyl Amino Metabolite; Tolcapone N-Acetyl Amino Glucuronide; Tolcapone Amine Derivative; Tolcapone Amine Glucuronide; Tolcapone 3-Beta-D-Glucuronide; Tempol 1-O-Glucuronide And 4-O-Glucoside; Tempol 4-O-Glucoside; Tempol 4-O-Glucuronide; Tempol Hydroxylamine; Trehalose; L-tryptophan; thiomethyl-sulphoxide-acetaminophen-glucuronide; thiosulfate(2-); tetradecanoate (n-C14:0); L-tyrosine; uracil; Uridine; L-valine; Xanthine; xanthosine; aldehydo-D-xylose; Zinc.

Genes: HM65_RS12520, HM65_RS08780, WP_001295576.1, HM65_RS13720, WP_001281253.1, HM65_RS06835, HM65_RS19680, WP_000059111.1, HM65_RS10515, HM65_RS18505, HM65_RS14380, HM65_RS17875, WP_000126692.1, HM65_RS04815, HM65_RS06010, HM65_RS11945, WP_000072067.1, HM65_RS10500, WP_000918828.1, WP_000710161.1, HM65_RS08580, HM65_RS08865, HM65_RS10510, HM65_RS22605, HM65_RS06075, HM65_RS08025, HM65_RS22625, HM65_RS22595, HM65_RS22600, HM65_RS22630, HM65_RS22645, HM65_RS10130, HM65_RS08020, HM65_RS22550, HM65_RS21820, HM65_RS22050, HM65_RS01125, HM65_RS22655, HM65_RS07840, HM65_RS08585, HM65_RS23390, HM65_RS23050, HM65_RS22835, HM65_RS22565, HM65_RS22560, HM65_RS22590, HM65_RS22620, HM65_RS11110, HM65_RS01110, HM65_RS22585, HM65_RS20110, HM65_RS03540, HM65_RS01960, HM65_RS10135, HM65_RS17105, HM65_RS22610, HM65_RS08125, HM65_RS11965, HM65_RS22660, HM65_RS19630, HM65_RS22525, HM65_RS00715, HM65_RS07835, HM65_RS23385, HM65_RS17100, HM65_RS23065, HM65_RS22820, HM65_RS23395, HM65_RS07445, HM65_RS22490, WP_000004421.1, HM65_RS05580, HM65_RS16810, HM65_RS10520, HM65_RS01115, HM65_RS21815, HM65_RS14375, HM65_RS22055, HM65_RS04805, HM65_RS12250, HM65_RS03365, HM65_RS19920, HM65_RS01910, HM65_RS15160, HM65_RS09770, HM65_RS11095, HM65_RS09765, HM65_RS17115, HM65_RS22580, HM65_RS01140, HM65_RS22650, HM65_RS22640, HM65_RS19915, HM65_RS22570, HM65_RS11870, HM65_RS22545, HM65_RS22575, HM65_RS22535, HM65_RS22635, HM65_RS22540, HM65_RS01130, HM65_RS16490, HM65_RS17470, HM65_RS22615, HM65_RS05335, HM65_RS23375, HM65_RS22825, HM65_RS23060, HM65_RS06375, HM65_RS22530, HM65_RS08630, HM65_RS08105, WP_001031057.1, HM65_RS10525, WP_000239730.1, HM65_RS23380, WP_000437380.1, HM65_RS08575

Subsystem: Exchange/demand reaction